De Novo Triacylglycerol Biosynthesis TG(a-21:0/a-13:0/19:0) (SMP0038250, PW039154)

Organism: Homo sapiens
Category: Metabolic

Description:
A triglyceride (TG, triacylglycerol, TAG, or triacylglyceride) is an ester derived from glycerol and three fatty acids. Triglycerides are the main constituents of body fat in humans and other animals, as well as vegetable fat. They are also present in the blood to enable the bidirectional transference of adipose fat and blood glucose from the liver, and are a major component of human skin oils. (Wikipedia) De novo biosynthesis of triglycerides is also known as the phosphatidic acid pathway, and it is mainly associated with the liver and adipose tissue. All membrane-localized enzymes are coloured dark green in the image. First, dihydroxyacetone phosphate (or glycerone phosphate) from glycolysis is used by the cytosolic enzyme glycerol-3-phosphate dehydrogenase [NAD(+)] to synthesize sn-glycerol 3-phosphate. Second, the mitochondrial outer membrane enzyme glycerol-3-phosphate acyltransferase esterifies an acyl-group to the sn-1 position of sn-glycerol 3-phosphate to form 1-acyl-sn-glycerol 3-phosphate (lysophosphatidic acid or LPA). The next three steps are localized to the endoplasmic reticulum membrane. The enzyme 1-acyl-sn-glycerol-3-phosphate acyltransferase converts LPA into phosphatidic acid (1,2-diacyl-sn-glycerol 3-phosphate) by esterifying an acyl-group to the sn-2 position of the glycerol backbone. Next, magnesium-dependent phosphatidate phosphatase catalyzes the conversion of phosphatidic acid into diacylglycerol. Last, the enzyme diacylglycerol O-acyltransferase synthesizes triacylglycerol from diacylglycerol and a fatty acyl-CoA.

Proteins:
Glycerol-3-phosphate acyltransferase 1, mitochondrial (GPAM, Q9HCL2); Glycerol-3-phosphate dehydrogenase [NAD(+)], cytoplasmic (GPD1, P21695); 1-acyl-sn-glycerol-3-phosphate acyltransferase alpha (AGPAT1, Q99943); Diacylglycerol O-acyltransferase 1 (DGAT1, O75907); Phosphatidate phosphatase LPIN1 (LPIN1, Q14693)

Metabolites:
Anteisoheneicosanoyl-CoA; Anteisotridecanoyl-CoA; Coenzyme A; DG(a-21:0/a-13:0/0:0); Dihydroxyacetone phosphate; Glycerol 3-phosphate; Hydrogen Ion; LPA(a-21:0/0:0); NAD; NADH; Nonadecanoyl-CoA; PA(a-21:0/a-13:0); Phosphate; TG(a-21:0/a-13:0/19:0); Water

Steps:
1. NADH + Dihydroxyacetone phosphate + Hydrogen Ion => NAD + Glycerol 3-phosphate; catalysed by Glycerol-3-phosphate dehydrogenase [NAD(+)], cytoplasmic (GPD1)
2. Anteisoheneicosanoyl-CoA + Glycerol 3-phosphate => Coenzyme A + LPA(a-21:0/0:0); catalysed by Glycerol-3-phosphate acyltransferase 1, mitochondrial (GPAM)
3. Anteisotridecanoyl-CoA + LPA(a-21:0/0:0) => Coenzyme A + PA(a-21:0/a-13:0); catalysed by 1-acyl-sn-glycerol-3-phosphate acyltransferase alpha (AGPAT1)
4. PA(a-21:0/a-13:0) + Water => DG(a-21:0/a-13:0/0:0) + Phosphate; catalysed by Phosphatidate phosphatase LPIN1 (LPIN1)
5. DG(a-21:0/a-13:0/0:0) + Nonadecanoyl-CoA => Coenzyme A + TG(a-21:0/a-13:0/19:0); catalysed by Diacylglycerol O-acyltransferase 1 (DGAT1)

Linked pathways:
Glycolysis via Dihydroxyacetone phosphate

References:
PMID 18238778, PMID 21873652, PMID 16214399, PMID 8944226, PMID 24549054, PMID 7772607, PMID 14702039, PMID 17974005